A KEGG organism pathway
Organism: Arthrobacter sp. OVS8 (Prokaryotes > Bacteria > Bacillati > Actinomycetota)
The steps and any description are KEGG's general ones. This genome's genes are matched to them by orthology.
Only part of this genome's gene assignments is listed here.

Reaction sequence 1 (genes listed for only part of it):
Step 1: Pyruvate => (S)-2-Acetolactate. Reaction R00226.
Step 2: (S)-2-Acetolactate <=> 3-Hydroxy-3-methyl-2-oxobutanoic acid (R05071, EC 1.1.1.86). Catalysed by ketol-acid reductoisomerase: ilvC (PJ267_00870).
Step 3: 3-Hydroxy-3-methyl-2-oxobutanoic acid => (R)-2,3-Dihydroxy-3-methylbutanoate. (R)-2,3-Dihydroxy-3-methylbutanoate + NADP+ <=> 3-Hydroxy-3-methyl-2-oxobutanoic acid + NADPH + H+ (R04440, EC 1.1.1.86). Catalysed by ketol-acid reductoisomerase: ilvC.
* Alternative to steps 2-3: (S)-2-Acetolactate => (R)-2,3-Dihydroxy-3-methylbutanoate. (R)-2,3-Dihydroxy-3-methylbutanoate + NADP+ <=> (S)-2-Acetolactate + NADPH + H+ (R04439, EC 1.1.1.86). Catalysed by ketol-acid reductoisomerase: ilvC.
Step 4: (R)-2,3-Dihydroxy-3-methylbutanoate => 3-Methyl-2-oxobutanoic acid. (R)-2,3-Dihydroxy-3-methylbutanoate <=> 3-Methyl-2-oxobutanoic acid + H2O (R04441, EC 4.2.1.9). Catalysed by dihydroxy-acid dehydratase: ilvD (PJ267_00850).
Step 5: 3-Methyl-2-oxobutanoic acid <=> L-Valine. Reaction R01214.
Step 6: New starting compound: 2-Oxobutanoate => (S)-2-Aceto-2-hydroxybutanoate. Reaction R08648.
Step 7: (S)-2-Aceto-2-hydroxybutanoate <=> (R)-3-Hydroxy-3-methyl-2-oxopentanoate (R05069, EC 1.1.1.86). Catalysed by ketol-acid reductoisomerase: ilvC.
Step 8: (R)-3-Hydroxy-3-methyl-2-oxopentanoate => (R)-2,3-Dihydroxy-3-methylpentanoate. (R)-2,3-Dihydroxy-3-methylpentanoate + NADP+ <=> (R)-3-Hydroxy-3-methyl-2-oxopentanoate + NADPH + H+ (R05068, EC 1.1.1.86). Catalysed by ketol-acid reductoisomerase: ilvC.
Step 9: (R)-2,3-Dihydroxy-3-methylpentanoate => (S)-3-Methyl-2-oxopentanoic acid. (R)-2,3-Dihydroxy-3-methylpentanoate <=> (S)-3-Methyl-2-oxopentanoic acid + H2O (R05070, EC 4.2.1.9). Catalysed by dihydroxy-acid dehydratase: ilvD.
Step 10: (S)-3-Methyl-2-oxopentanoic acid <=> L-Isoleucine. Reaction R02199.

Further reactions:
* L-Aspartate 4-semialdehyde => (2S,4S)-4-Hydroxy-2,3,4,5-tetrahydrodipicolinate. L-Aspartate 4-semialdehyde + Pyruvate <=> (2S,4S)-4-Hydroxy-2,3,4,5-tetrahydrodipicolinate + H2O (R10147, EC 4.3.3.7). Catalysed by 4-hydroxy-tetrahydrodipicolinate synthase: dapA (PJ267_06800).
* 2-Phospho-D-glycerate <=> Phosphoenolpyruvate. 2-Phospho-D-glycerate <=> Phosphoenolpyruvate + H2O (R00658, EC 4.2.1.11). Catalysed by enolase 1/2/3: eno (PJ267_08360).
* D-Xylulose 5-phosphate <=> D-Ribulose 5-phosphate. D-Ribulose 5-phosphate <=> D-Xylulose 5-phosphate (R01529, EC 5.1.3.1). Catalysed by ribulose-phosphate 3-epimerase: rpe (PJ267_05415).
* D-Fructose 1,6-bisphosphate <=> D-Glyceraldehyde 3-phosphate. D-Fructose 1,6-bisphosphate <=> Glycerone phosphate + D-Glyceraldehyde 3-phosphate (R01068, EC 4.1.2.13). Catalysed by fructose-bisphosphate aldolase, class II: fbaA (PJ267_11765).
* (S)-1-Pyrroline-5-carboxylate => L-Proline. L-Proline + NADP+ <=> (S)-1-Pyrroline-5-carboxylate + NADPH + H+ (R01251, EC 1.5.1.2). Catalysed by pyrroline-5-carboxylate reductase: proC (PJ267_18030).
* O-Acetyl-L-serine + Hydrogen sulfide => L-Cysteine. O-Acetyl-L-serine + Hydrogen sulfide <=> L-Cysteine + Acetate (R00897, EC 2.5.1.47). Catalysed by cysteine synthase: cysK (PJ267_01620).
* 5-Phospho-alpha-D-ribose 1-diphosphate => 1-(5-Phospho-D-ribosyl)-ATP. 1-(5-Phospho-D-ribosyl)-ATP + Diphosphate <=> ATP + 5-Phospho-alpha-D-ribose 1-diphosphate (R01071, EC 2.4.2.17). Catalysed by ATP phosphoribosyltransferase: hisG (PJ267_05385).
* (S)-1-Pyrroline-5-carboxylate => L-Proline. L-Proline + NAD+ <=> (S)-1-Pyrroline-5-carboxylate + NADH + H+ (R01248, EC 1.5.1.2). Catalysed by pyrroline-5-carboxylate reductase: proC.
* O-Phospho-L-serine => L-Cysteine. O-Phospho-L-serine + Hydrogen sulfide <=> L-Cysteine + Orthophosphate (R07274, EC 2.5.1.47). Catalysed by cysteine synthase: cysK.

Name of this pathway: Biosynthesis of amino acids - Arthrobacter sp. OVS8
KEGG pathway arto01230
Class: Pathway map

This map presents a modular architecture of the biosynthesis pathways of twenty amino acids, which may be viewed as consisting of the core part and its extensions. The core part is the KEGG module for conversion of three-carbon compounds from glyceraldehyde-3P to pyruvate, together with the pathways around serine and glycine. This KEGG module is the most conserved one in the KEGG MODULE database and is found in almost all the completely sequenced genomes. The extensions are the pathways containing the reaction modules RM001, RM033, RM032, and RM002 for biosynthesis of branched-chain amino acids (left) and basic amino acids (bottom), and the pathways for biosynthesis of histidine and aromatic amino acids (top right). It is interesting to note that the so-called essential amino acids that cannot be synthesized in human and other organisms generally appear in these extensions. Furthermore, the bottom extension of basic amino acids appears to be most divergent containing multiple pathways for lysine biosynthesis and multiple gene sets for arginine biosynthesis.
